One subsystem of phaeogem Ectocarpus sp2 MALE, a genome-scale metabolic model of Ectocarpus: 15 reactions and 20 genes.

reaction | equation | compartment | EC | gene rule | PMID
beta-ketoacyl-ACP synthase (2) | acetyl-CoA + a malonyl-[acp] + H+ => an acetoacetyl-[acp] + coenzyme A + CO2 | cytosol | - | Ecto_sp2_M_contig16328_4001_1 | -
acetoacetyl-[acyl-carrier protein] reductase | an acetoacetyl-[acp] + NADPH + H+ => a (3R)-3-hydroxybutanoyl-[acp] + NADP+ | cytosol | - | (Ecto_sp2_M_contig164_4033_1) or (Ecto_sp2_M_contig5645_12300_1 and Ecto_sp2_M_contig11944_1490_1) or (Ecto_sp2_M_contig2157_6001_1) or (Ecto_sp2_M_contig644_13332_1) or (Ecto_sp2_M_contig11944_1490_1) or (Ecto_sp2_M_contig5645_12300_1) or (Ecto_sp2_M_contig1072_567_1) or (Ecto_sp2_M_contig5250_11757_1 and Ecto_sp2_M_contig164_4033_1) or (Ecto_sp2_M_contig1483_3280_1) | -
(3R)-3-hydroxybutanoyl-[acyl-carrier-protein] hydratase | a (3R)-3-hydroxybutanoyl-[acp] => H2O + a (2E)-but-2-enoyl-[acp] | cytosol | - | Ecto_sp2_M_contig587_12598_1 | -
3-oxo-hexanoyl-[acyl-carrier protein] synthase | a butanoyl-[acp] + a malonyl-[acp] + H+ => a 3-oxohexanoyl-[acp] + CO2 + a soluble [acyl-carrier protein] | cytosol | - | (Ecto_sp2_M_contig12092_1584_1) or (Ecto_sp2_M_contig12092_1584_1 and Ecto_sp2_M_contig13201_2300_1) or (Ecto_sp2_M_contig2642_7319_1) or (Ecto_sp2_M_contig11904_1461_1 and Ecto_sp2_M_contig8779_15755_1 and Ecto_sp2_M_contig12303_1713_1 and Ecto_sp2_M_contig9151_16096_1 and Ecto_sp2_M_contig9303_16240_1) or (Ecto_sp2_M_contig5183_11658_1) or (Ecto_sp2_M_contig1036_295_1) or (Ecto_sp2_M_contig9303_16240_1 and Ecto_sp2_M_contig12303_1713_1) | -
3-hydroxyhexanoyl-[acyl-carrier protein] reductase | a 3-oxohexanoyl-[acp] + NADPH + H+ => a (3R)-3-hydroxyhexanoyl-[acp] + NADP+ | cytosol | - | (Ecto_sp2_M_contig164_4033_1) or (Ecto_sp2_M_contig1072_567_1) or (Ecto_sp2_M_contig5645_12300_1) or (Ecto_sp2_M_contig2157_6001_1) or (Ecto_sp2_M_contig644_13332_1) or (Ecto_sp2_M_contig5645_12300_1 and Ecto_sp2_M_contig11944_1490_1) or (Ecto_sp2_M_contig11944_1490_1) or (Ecto_sp2_M_contig5250_11757_1 and Ecto_sp2_M_contig164_4033_1) or (Ecto_sp2_M_contig1483_3280_1) | -
(3R)-3-Hydroxybutanoyl-[acyl-carrier-protein] hydro-lyase | a (3R)-3-hydroxyhexanoyl-[acp] => a (2E)-hex-2-enoyl-[acp] + H2O | cytosol | - | Ecto_sp2_M_contig587_12598_1 | -
3-oxo-octanoyl-[acyl-carrier protein] synthase | a hexanoyl-[acp] + a malonyl-[acp] + H+ => a 3-oxooctanoyl-[acp] + CO2 + a soluble [acyl-carrier protein] | cytosol | - | (Ecto_sp2_M_contig12092_1584_1 and Ecto_sp2_M_contig13201_2300_1) or (Ecto_sp2_M_contig9303_16240_1 and Ecto_sp2_M_contig12303_1713_1) or (Ecto_sp2_M_contig2642_7319_1) or (Ecto_sp2_M_contig1036_295_1) or (Ecto_sp2_M_contig12092_1584_1) or (Ecto_sp2_M_contig11904_1461_1 and Ecto_sp2_M_contig8779_15755_1 and Ecto_sp2_M_contig12303_1713_1 and Ecto_sp2_M_contig9151_16096_1 and Ecto_sp2_M_contig9303_16240_1) or (Ecto_sp2_M_contig5183_11658_1) | -
3-oxo-octanoyl-[acyl-carrier protein] reductase | a 3-oxooctanoyl-[acp] + NADPH + H+ => a (3R)-3-hydroxyoctanoyl-[acp] + NADP+ | cytosol | - | (Ecto_sp2_M_contig164_4033_1) or (Ecto_sp2_M_contig5645_12300_1 and Ecto_sp2_M_contig11944_1490_1) or (Ecto_sp2_M_contig11944_1490_1) or (Ecto_sp2_M_contig5645_12300_1) or (Ecto_sp2_M_contig1072_567_1) or (Ecto_sp2_M_contig5250_11757_1 and Ecto_sp2_M_contig164_4033_1) or (Ecto_sp2_M_contig2157_6001_1) or (Ecto_sp2_M_contig644_13332_1) or (Ecto_sp2_M_contig1483_3280_1) | -
(3R)-3-hydroxyoctanoyl-[acyl-carrier protein] hydro-lyase (oct-2-enoyl-[acyl-carrier protein]-forming) | a (3R)-3-hydroxyoctanoyl-[acp] => a (2E)-oct-2-enoyl-[acp] + H2O | cytosol | - | Ecto_sp2_M_contig587_12598_1 | -
3-oxo-decanoyl-[acyl-carrier protein] synthase | an octanoyl-[acp] + a malonyl-[acp] + H+ => a 3-oxodecanoyl-[acp] + CO2 + a soluble [acyl-carrier protein] | cytosol | - | (Ecto_sp2_M_contig12092_1584_1 and Ecto_sp2_M_contig13201_2300_1) or (Ecto_sp2_M_contig12092_1584_1) | -
3-oxo-decanoyl-[acyl-carrier protein] reductase | a 3-oxodecanoyl-[acp] + NADPH + H+ => a (3R)-3-hydroxydecanoyl-[acp] + NADP+ | cytosol | - | (Ecto_sp2_M_contig11944_1490_1) or (Ecto_sp2_M_contig5645_12300_1) or (Ecto_sp2_M_contig1072_567_1) or (Ecto_sp2_M_contig5250_11757_1 and Ecto_sp2_M_contig164_4033_1) or (Ecto_sp2_M_contig164_4033_1) or (Ecto_sp2_M_contig2157_6001_1) or (Ecto_sp2_M_contig644_13332_1) or (Ecto_sp2_M_contig5645_12300_1 and Ecto_sp2_M_contig11944_1490_1) or (Ecto_sp2_M_contig1483_3280_1) | -
(3R)-3-hydroxydecanoyl-[acyl-carrier protein] hydro-lyase | a (3R)-3-hydroxydecanoyl-[acp] => a (2E)-dec-2-enoyl-[acp] + H2O | cytosol | - | Ecto_sp2_M_contig587_12598_1 | -
3-oxo-dodecanoyl-[acyl-carrier protein] synthase | a decanoyl-[acp] + a malonyl-[acp] + H+ => a 3-oxododecanoyl-[acp] + CO2 + a soluble [acyl-carrier protein] | cytosol | - | (Ecto_sp2_M_contig12092_1584_1 and Ecto_sp2_M_contig13201_2300_1) or (Ecto_sp2_M_contig12092_1584_1) | -
3-oxo-dodecanoyl-[acyl-carrier protein] reductase | a 3-oxododecanoyl-[acp] + NADPH + H+ => a (3R)-3-hydroxydodecanoyl-[acp] + NADP+ | cytosol | - | (Ecto_sp2_M_contig1072_567_1) or (Ecto_sp2_M_contig11944_1490_1) or (Ecto_sp2_M_contig5645_12300_1) or (Ecto_sp2_M_contig164_4033_1) or (Ecto_sp2_M_contig5645_12300_1 and Ecto_sp2_M_contig11944_1490_1) or (Ecto_sp2_M_contig2157_6001_1) or (Ecto_sp2_M_contig644_13332_1) or (Ecto_sp2_M_contig5250_11757_1 and Ecto_sp2_M_contig164_4033_1) or (Ecto_sp2_M_contig1483_3280_1) | -
(3R)-3-Hydroxybutanoyl-[acyl-carrier-protein] hydro-lyase | a (3R)-3-hydroxydodecanoyl-[acp] => a (2E)-dodec-2-enoyl-[acp] + H2O | cytosol | - | Ecto_sp2_M_contig587_12598_1 | -

Genes: Ecto_sp2_M_contig16328_4001_1, Ecto_sp2_M_contig587_12598_1, Ecto_sp2_M_contig164_4033_1, Ecto_sp2_M_contig5645_12300_1, Ecto_sp2_M_contig11944_1490_1, Ecto_sp2_M_contig2157_6001_1, Ecto_sp2_M_contig644_13332_1, Ecto_sp2_M_contig1072_567_1, Ecto_sp2_M_contig5250_11757_1, Ecto_sp2_M_contig1483_3280_1, Ecto_sp2_M_contig12092_1584_1, Ecto_sp2_M_contig13201_2300_1, Ecto_sp2_M_contig2642_7319_1, Ecto_sp2_M_contig11904_1461_1, Ecto_sp2_M_contig8779_15755_1, Ecto_sp2_M_contig12303_1713_1, Ecto_sp2_M_contig9151_16096_1, Ecto_sp2_M_contig9303_16240_1, Ecto_sp2_M_contig5183_11658_1, Ecto_sp2_M_contig1036_295_1

Subsystem: streptorubin B biosynthesis